One subsystem of EMBL GEMs Lactobacillus agilis La3, a genome-scale metabolic model of Lactobacillus agilis La3: 6 reactions and 3 genes.
The model file names no subsystems; reactions are grouped by the subsystem or pathway that their identifiers have in BiGG, VMH, KEGG or MetaCyc, so a group may be only a fragment of its pathway.

reaction | equation | compartment | EC | gene rule | PMID
Mevalonate kinase  atp | ATP + R Mevalonate -> ADP + H+ + R 5 Phosphomevalonate | cytosol | 2.7.1.36 | WP_094129498.1 | -
Phosphomevalonate kinase | ATP + R 5 Phosphomevalonate -> ADP + R 5 Diphosphomevalonate | cytosol | 2.7.4.2 | WP_094129501.1 | -
Diphosphomevalonate decarboxylase | ATP + R 5 Diphosphomevalonate -> ADP + CO2 + Isopentenyl diphosphate + Phosphate | cytosol | 4.1.1.33 | WP_089144171.1 | -
Mevalonate kinase  ctp | CTP + R Mevalonate -> CDP + H+ + R 5 Phosphomevalonate | cytosol | 2.7.1.36 | WP_094129498.1 | -
Mevalonate kinase  gtp | GTP + R Mevalonate -> GDP + H+ + R 5 Phosphomevalonate | cytosol | 2.7.1.36 | WP_094129498.1 | -
Mevalonate kinase  utp | UTP + R Mevalonate -> H+ + UDP + R 5 Phosphomevalonate | cytosol | 2.7.1.36 | WP_094129498.1 | -

Subsystem: Sterol Biosynthesis